Valine, leucine and isoleucine degradation in Pelodictyon phaeoclathratiforme (strain DSM 5477 / BU-1)
Subsystem of Path2Models BMID000000141368, a genome-scale metabolic model of Pelodictyon phaeoclathratiforme (strain DSM 5477 / BU-1). It holds 12 reactions and 11 genes.
The model assigns no subsystems; reactions are grouped by the KEGG pathway of their KEGG reaction, so a group may be only a fragment of its pathway. Arrows are two-way because the pipeline did not curate directions.

- succinyl-CoA(5-) <-> (R)-methylmalonyl-CoA(5-) in the intracellular. (R)-Methylmalonyl-CoA CoA-carbonylmutase (EC 5.4.99.2), encoded by Ppha_1167 or Ppha_1168. KEGG R00833.
- (R)-methylmalonyl-CoA(5-) <-> (S)-methylmalonyl-CoA(5-) in the intracellular. Methylmalonyl-CoA epimerase (EC 5.1.99.1), encoded by Ppha_1170. KEGG R02765.
- H2O + L-isoleucine zwitterion + dioxygen <-> NH4(+) + hydrogen peroxide + (S)-3-methyl-2-oxovalerate in the intracellular. L-Isoleucine:oxygen oxidoreductase (deaminating) (EC 1.4.3.2), encoded by Ppha_0716. KEGG R02197.
- 2-oxoglutarate + L-isoleucine zwitterion <-> (S)-3-methyl-2-oxovalerate + L-glutamate in the intracellular. L-Isoleucine:2-oxoglutarate aminotransferase (EC 2.6.1.42, 2.6.1.67), encoded by Ppha_0716 or MetaCyc_GHBF_730_MONOMER. KEGG R02199.
- 2 H(+) + (S)-3-methyl-2-oxovalerate + Thiamine diphosphate <-> CO(2) + 2-Methyl-1-hydroxybutyl-TPP in the intracellular. R07603 (EC 1.2.4.4), encoded by Ppha_1797 or Ppha_2012. KEGG R07603.
- H(+) + [Dihydrolipoyllysine-residue (2-methylpropanoyl)transferase] S-(2-methylbutanoyl)dihydrolipoyllysine + Thiamine diphosphate <-> 2-Methyl-1-hydroxybutyl-TPP + Enzyme N6-(lipoyl)lysine in the intracellular. R07604 (EC 1.2.4.4), encoded by Ppha_1797 or Ppha_2012. KEGG R07604.
- H(+) + NADH(2-) + Enzyme N6-(lipoyl)lysine <-> dihydrolipoylprotein + NAD(+) in the intracellular. enzyme N6-(dihydrolipoyl)lysine:NAD+ oxidoreductase (EC 1.8.1.4), encoded by Ppha_1797 or Ppha_2012 or Ppha_2010 or Ppha_2011 or Ppha_2670 or Ppha_2671. KEGG R07618.
- dihydrolipoylprotein + 2-methylbutanoyl-CoA <-> CoA + [Dihydrolipoyllysine-residue (2-methylpropanoyl)transferase] S-(2-methylbutanoyl)dihydrolipoyllysine in the intracellular. (S)-2-methylbutanoyl-CoA:enzyme N6-(dihydrolipoyl)lysine S-(2-methylbutanoyl)transferase (EC 2.3.1.168), encoded by Ppha_1797 or Ppha_2012. KEGG R03174.
- H(+) + NADH(2-) + NH4(+) + 4-methyl-2-oxopentanoate <-> L-leucine zwitterion + H2O + NAD(+) in the intracellular. L-leucine:NAD+ oxidoreductase (deaminating) (EC 1.4.1.9), encoded by Ppha_0716. KEGG R01088.
- 4-methyl-2-oxopentanoate + L-glutamate <-> L-leucine zwitterion + 2-oxoglutarate in the intracellular. L-Leucine:2-oxoglutarate aminotransferase (EC 2.6.1.42, 2.6.1.6, 2.6.1.67), encoded by Ppha_0716 or MetaCyc_GHBF_730_MONOMER. KEGG R01090.
- 3-methyl-2-oxobutanoate + L-glutamate <-> L-valine zwitterion + 2-oxoglutarate in the intracellular. L-Valine:2-oxoglutarate aminotransferase (EC 2.6.1.42, 2.6.1.6), encoded by Ppha_0716 or MetaCyc_GHBF_730_MONOMER. KEGG R01214.
- H(+) + NADH(2-) + NH4(+) + 3-methyl-2-oxobutanoate <-> L-valine zwitterion + H2O + NAD(+) in the intracellular. L-Valine:NAD+ oxidoreductase(deaminating) (EC 1.4.1.23, 1.4.1.9), encoded by Ppha_0716. KEGG R01434.

Genes: Ppha_1797, Ppha_2012, Ppha_2010, Ppha_2011, Ppha_2670, Ppha_2671, Ppha_0716, MetaCyc_GHBF_730_MONOMER, Ppha_1167, Ppha_1168, Ppha_1170